One subsystem of AGORA 1.03 Acinetobacter baumannii AB0057, a genome-scale metabolic model of Acinetobacter baumannii AB0057: 191 reactions and 124 genes (part 1 of 2).

1. 1,2 diacylglycerol transport (extracellular to cytoplasm, n-C18:0)
   1,2-Diacyl-sn-glycerol (dioctadecanoyl, n-C18:0) [extracellular space] → 1,2-Diacyl-sn-glycerol (dioctadecanoyl, n-C18:0) [cytosol]

2. meso-2,6-Diaminoheptanedioate transport via proton symport, reversible
   meso-2,6-Diaminoheptanedioate [extracellular space] + proton [extracellular space] ⇌ meso-2,6-Diaminoheptanedioate [cytosol] + proton [cytosol]

3. 2-Demethylmenaquinone 8 uptake via ABC transporter
   2-Demethylmenaquinone 8 [extracellular space] + ATP [cytosol] + Water [cytosol] → 2-Demethylmenaquinone 8 [cytosol] + ADP [cytosol] + proton [cytosol] + hydrogenphosphate [cytosol]

4. 2-Hydroxyphenylacetate transport in via proton symport reversible
   2-Hydroxyphenylacetate [extracellular space] + proton [extracellular space] ⇌ 2-Hydroxyphenylacetate [cytosol] + proton [cytosol]

5. 2-Oxobutanoate transport via proton symport, reversible
   2-Oxobutanoate [extracellular space] + proton [extracellular space] ⇌ 2-Oxobutanoate [cytosol] + proton [cytosol]

6. L-Dopa transport in via proton symport
   L-dopa [extracellular space] + proton [extracellular space] → L-dopa [cytosol] + proton [cytosol]

7. 3-Methyl-2-oxopentanoate transport via proton symport reversible
   3-methyl-2-oxopentanoate [extracellular space] + proton [extracellular space] ⇌ 3-methyl-2-oxopentanoate [cytosol] + proton [cytosol]

8. 4-aminobenzoic acid transport via proton symport
   4-Aminobenzoate [extracellular space] + proton [extracellular space] → 4-Aminobenzoate [cytosol] + proton [cytosol]

9. (4-hydroxyphenyl)acetaldehyde transport in via proton symport reversible
   (4-hydroxyphenyl)acetaldehyde [extracellular space] + proton [extracellular space] ⇌ (4-hydroxyphenyl)acetaldehyde [cytosol] + proton [cytosol]

10. L-Dopa transport in via proton symport
   5-hydroxy-L-tryptophan [extracellular space] + proton [extracellular space] → 5-hydroxy-L-tryptophan [cytosol] + proton [cytosol]

11. Transport of 4-Aminobutyrate  via Proton Symport, Reversible
   4-Aminobutanoate [extracellular space] + proton [extracellular space] ⇌ 4-Aminobutanoate [cytosol] + proton [cytosol]
   Genes: g.1744.peg.1418 or g.1744.peg.2985

12. Acetoacetate Transport via Proton Symport
   acetoacetate [extracellular space] + proton [extracellular space] ⇌ acetoacetate [cytosol] + proton [cytosol]
   Genes: g.1744.peg.1187

13. Acetaldehyde Reversible Transport
   acetaldehyde [extracellular space] ⇌ acetaldehyde [cytosol]

14. N-Acetyl-D-glucosamine transport via PEP:Pyr PTS
   N-acetyl-D-glucosamine [extracellular space] + Phosphoenolpyruvate [cytosol] → N-acetyl-D-glucosamine 6-phosphate(2-) [cytosol] + pyruvate [cytosol]
   Genes: unknown genes and g.1744.peg.1488 and unknown gene

15. Acetate Reversible Transport via Proton Symport
   acetate [extracellular space] + proton [extracellular space] ⇌ acetate [cytosol] + proton [cytosol]

16. Adenosine Transport Cnt3
   Adenosine [extracellular space] + proton [extracellular space] ⇌ Adenosine [cytosol] + proton [cytosol]

17. L-alanyl-L-aspartate transport via ABC system
   L-alanyl-L-aspartate [extracellular space] + ATP [cytosol] + Water [cytosol] → ADP [cytosol] + L-alanyl-L-aspartate [cytosol] + proton [cytosol] + hydrogenphosphate [cytosol]
   Genes: (g.1744.peg.474 or g.1744.peg.655) or (g.1744.peg.922 or g.1744.peg.857)

18. L-alanyl-L-glutamine transport via ABC system
   L-alanyl-L-glutamine [extracellular space] + ATP [cytosol] + Water [cytosol] → ADP [cytosol] + L-alanyl-L-glutamine [cytosol] + proton [cytosol] + hydrogenphosphate [cytosol]
   Genes: (g.1744.peg.655 or g.1744.peg.474) or (g.1744.peg.857 or g.1744.peg.922)

19. L-alanyl-L-glutamate transport via ABC system
   L-alanyl-L-glutamate [extracellular space] + ATP [cytosol] + Water [cytosol] → ADP [cytosol] + L-alanyl-L-glutamate [cytosol] + proton [cytosol] + hydrogenphosphate [cytosol]
   Genes: (g.1744.peg.474 or g.1744.peg.655) or (g.1744.peg.857 or g.1744.peg.922)

20. L-alanylglycine transport via ABC system
   L-alanylglycine [extracellular space] + ATP [cytosol] + Water [cytosol] → ADP [cytosol] + L-alanylglycine [cytosol] + proton [cytosol] + hydrogenphosphate [cytosol]
   Genes: (g.1744.peg.474 or g.1744.peg.655) or (g.1744.peg.922 or g.1744.peg.857)

21. L-alanyl-L-histidine transport via ABC system
   L-alanyl-L-histidine [extracellular space] + ATP [cytosol] + Water [cytosol] → ADP [cytosol] + L-alanyl-L-histidine [cytosol] + proton [cytosol] + hydrogenphosphate [cytosol]
   Genes: (g.1744.peg.655 or g.1744.peg.474) or (g.1744.peg.922 or g.1744.peg.857)

22. L-alanyl-L-leucine transport via ABC system
   L-alanyl-L-leucine [extracellular space] + ATP [cytosol] + Water [cytosol] → ADP [cytosol] + L-alanyl-L-leucine [cytosol] + proton [cytosol] + hydrogenphosphate [cytosol]
   Genes: (g.1744.peg.474 or g.1744.peg.655) or (g.1744.peg.857 or g.1744.peg.922)

23. L-alanyl-L-threonine transport via ABC system
   L-alanyl-L-threonine [extracellular space] + ATP [cytosol] + Water [cytosol] → ADP [cytosol] + L-alanyl-L-threonine [cytosol] + proton [cytosol] + hydrogenphosphate [cytosol]
   Genes: (g.1744.peg.474 or g.1744.peg.655) or (g.1744.peg.857 or g.1744.peg.922)

24. L-Alanine Reversible Transport via Proton Symport
   L-alanine [extracellular space] + proton [extracellular space] ⇌ L-alanine [cytosol] + proton [cytosol]

25. Alanine-Sodium symporter
   L-alanine [extracellular space] + Sodium [extracellular space] ⇌ L-alanine [cytosol] + Sodium [cytosol]
   Genes: g.1744.peg.2602

26. Allatoin transport in via proton symport
   Allantoin [extracellular space] + proton [extracellular space] ⇌ Allantoin [cytosol] + proton [cytosol]
   Genes: g.1744.peg.458 or g.1744.peg.783

27. arbutin transport via PEP:Pyr PTS
   Arbutin [extracellular space] + Phosphoenolpyruvate [cytosol] → Arbutin 6-phosphate [cytosol] + pyruvate [cytosol]
   Genes: g.1744.peg.1488 and unknown genes

28. L arginine transport in via proton symport
   L-argininium(1+) [extracellular space] + proton [extracellular space] → L-argininium(1+) [cytosol] + proton [cytosol]

29. Y+Lat2 Utilized Transport
   L-argininium(1+) [extracellular space] + Ornithine [cytosol] ⇌ L-argininium(1+) [cytosol] + Ornithine [extracellular space]
   Genes: g.1744.peg.3284

30. L-asparagine reversible transport via proton symport
   L-asparagine [extracellular space] + proton [extracellular space] ⇌ L-asparagine [cytosol] + proton [cytosol]

31. L-aspartate transport via ABC system, EC 3.6.3.21
   L-aspartate(1-) [extracellular space] + ATP [cytosol] + Water [cytosol] → ADP [cytosol] + L-aspartate(1-) [cytosol] + proton [cytosol] + hydrogenphosphate [cytosol]
   Genes: g.1744.peg.778 and g.1744.peg.766 and g.1744.peg.832 and g.1744.peg.126

32. L-aspartate reversible transport via proton symport
   L-aspartate(1-) [extracellular space] + proton [extracellular space] ⇌ L-aspartate(1-) [cytosol] + proton [cytosol]

33. Transport of (R)-3-hydroxybutanoate [extraorganism-cytosol](passive)
   (R)-3-hydroxybutyrate [extracellular space] ⇌ (R)-3-hydroxybutyrate [cytosol]
   Genes: g.1744.peg.1951

34. butanesulfonate transport via ABC system
   ATP [cytosol] + butanesulfonate [extracellular space] + Water [cytosol] → ADP [cytosol] + butanesulfonate [cytosol] + proton [cytosol] + hydrogenphosphate [cytosol]
   Genes: (g.1744.peg.3515 or g.1744.peg.3229) and (g.1744.peg.1699 or g.1744.peg.1248) and g.1744.peg.408

35. Butyrate transport via proton symport
   butyrate [extracellular space] + proton [extracellular space] → butyrate [cytosol] + proton [cytosol]
   Genes: g.1744.peg.1187

36. Calcium transport via proton antiport, irreversible
   calcium(2+) [extracellular space] + proton [cytosol] → calcium(2+) [cytosol] + proton [extracellular space]
   Genes: unknown gene

37. cadmium transport out via ABC system, EC 3.6.3.3, 3.6.3.46
   ATP [cytosol] + Cadmium [cytosol] + Water [cytosol] → ADP [cytosol] + Cadmium [extracellular space] + proton [cytosol] + hydrogenphosphate [cytosol]
   Genes: g.1744.peg.3470 or g.1744.peg.241

38. cadmium transport out via antiport, reversible
   Cadmium [cytosol] + proton [extracellular space] + potassium [extracellular space] ⇌ Cadmium [extracellular space] + proton [cytosol] + potassium [cytosol]
   Genes: g.1744.peg.265 or g.1744.peg.2598 or g.1744.peg.2584 or g.1744.peg.3157 or g.1744.peg.2059

39. potassium transport via uniport reversible (facilitated diffusion)
   potassium [extracellular space] ⇌ potassium [cytosol]
   Genes: g.1744.peg.3570 or g.1744.peg.2412

40. potassium proton antiporter irreversible
   proton [extracellular space] + potassium [cytosol] → proton [cytosol] + potassium [extracellular space]
   Genes: g.1744.peg.1544 or g.1744.peg.1739

41. H+/K+ Gastric/Non-Gastric P-ATPase And ABC ATPase, EC 3.6.3.10, 3.6.3.12
   ATP [cytosol] + Water [cytosol] + potassium [extracellular space] → ADP [cytosol] + proton [extracellular space] + potassium [cytosol] + hydrogenphosphate [cytosol]
   Genes: g.1744.peg.1372 or g.1744.peg.1481 or g.1744.peg.1497

42. Zinc transport out via antiport
   proton [extracellular space] + potassium [extracellular space] + Zinc [cytosol] ⇌ proton [cytosol] + potassium [cytosol] + Zinc [extracellular space]
   Genes: g.1744.peg.265 or g.1744.peg.2598 or g.1744.peg.2059 or g.1744.peg.2584 or g.1744.peg.3157

43. zinc transport via ABC system, EC 3.6.3.5
   ATP [cytosol] + Water [cytosol] + Zinc [extracellular space] → ADP [cytosol] + proton [cytosol] + hydrogenphosphate [cytosol] + Zinc [cytosol]
   Genes: g.1744.peg.441 and g.1744.peg.76 and g.1744.peg.140

44. L-cysteinylglycine transport via ABC system
   ATP [cytosol] + L-cysteinylglycine [extracellular space] + Water [cytosol] → ADP [cytosol] + L-cysteinylglycine [cytosol] + proton [cytosol] + hydrogenphosphate [cytosol]
   Genes: (g.1744.peg.474 or g.1744.peg.655) or (g.1744.peg.857 or g.1744.peg.922)

45. choline transport via proton symport, reversible
   Choline [extracellular space] + proton [extracellular space] ⇌ Choline [cytosol] + proton [cytosol]
   Genes: (g.1744.peg.1558 or g.1744.peg.2537 or g.1744.peg.1658 or g.1744.peg.3657 or g.1744.peg.3755) or g.1744.peg.3265

46. chorismate transport in/out via proton symport
   chorismate [extracellular space] + proton [extracellular space] ⇌ chorismate [cytosol] + proton [cytosol]

47. CO2 Transporter via Diffusion
   carbon dioxide [extracellular space] ⇌ carbon dioxide [cytosol]
   Genes: unknown gene

48. cobalt transport in/out via permease (no H+)
   Co2+ [cytosol] ⇌ Co2+ [extracellular space]
   Genes: g.1744.peg.3768 or g.1744.peg.2719

49. cytosine transport in via proton symport
   cytosine [extracellular space] + proton [extracellular space] → cytosine [cytosol] + proton [cytosol]
   Genes: g.1744.peg.783 or g.1744.peg.458

50. Cyanate transport via proton symport
   Cyanate [extracellular space] + proton [extracellular space] → Cyanate [cytosol] + proton [cytosol]
   Genes: g.1744.peg.563

51. L-cysteine reversible transport via proton symport
   L-cysteine [extracellular space] + proton [extracellular space] ⇌ L-cysteine [cytosol] + proton [cytosol]

52. Cytidine Transport in via Proton Symport, Reversible
   Cytidine [extracellular space] + proton [extracellular space] ⇌ Cytidine [cytosol] + proton [cytosol]

53. deoxyadenosine transport in via proton symport reversible
   2-deoxyadenosine [extracellular space] + proton [extracellular space] ⇌ 2-deoxyadenosine [cytosol] + proton [cytosol]

54. D-Alanine Transport via Proton Symport
   D-alanine [extracellular space] + proton [extracellular space] ⇌ D-alanine [cytosol] + proton [cytosol]
   Genes: (g.1744.peg.2626 or g.1744.peg.105 or g.1744.peg.429 or g.1744.peg.294) or ((g.1744.peg.429 or g.1744.peg.105 or g.1744.peg.2626 or g.1744.peg.294) and unknown gene)

55. Dopamine transport out via proton symport
   dopaminium(1+) [cytosol] + proton [cytosol] → dopaminium(1+) [extracellular space] + proton [extracellular space]

56. d_Serine transport via proton symport
   proton [extracellular space] + D-serine [extracellular space] ⇌ proton [cytosol] + D-serine [cytosol]
   Genes: g.1744.peg.294 or g.1744.peg.429 or g.1744.peg.105 or g.1744.peg.2626

57. D-Lactate Transport via Proton Symport
   proton [extracellular space] + (R)-lactate [extracellular space] ⇌ proton [cytosol] + (R)-lactate [cytosol]

58. Ethanolamine transport in via proton symport
   etha [extracellular space] + proton [extracellular space] → Ethanolamine [cytosol] + proton [cytosol]
   Genes: g.1744.peg.1792

59. ethanesulfonate transport via ABC system
   ATP [cytosol] + ethanesulfonate [extracellular space] + Water [cytosol] → ADP [cytosol] + ethanesulfonate [cytosol] + proton [cytosol] + hydrogenphosphate [cytosol]
   Genes: (g.1744.peg.3515 or g.1744.peg.3229) and g.1744.peg.408 and (g.1744.peg.1248 or g.1744.peg.1699)

60. Ethanol Reversible Transport
   ethanol [extracellular space] ⇌ ethanol [cytosol]

61. iron (II) transport via ABC system
   ATP [cytosol] + Fe2+ [extracellular space] + Water [cytosol] → ADP [cytosol] + Fe2+ [cytosol] + proton [cytosol] + hydrogenphosphate [cytosol]
   Genes: g.1744.peg.2018

62. iron (III) transport via ABC system, EC 3.6.3.30
   ATP [cytosol] + Fe3+ [extracellular space] + Water [cytosol] → ADP [cytosol] + Fe3+ [cytosol] + proton [cytosol] + hydrogenphosphate [cytosol]
   Genes: unknown gene

63. Ferrichrome transport via ABC module
   ATP [cytosol] + Ferrichrome [extracellular space] + Water [cytosol] → ADP [cytosol] + Ferrichrome [cytosol] + proton [cytosol] + hydrogenphosphate [cytosol]
   Genes: g.1744.peg.1148 and unknown genes

64. formate transport via diffusion
   Formate [extracellular space] ⇌ Formate [cytosol]

65. D-fructose transport via PEP:Pyr PTS
   D-Fructose [extracellular space] + Phosphoenolpyruvate [cytosol] → D-Fructose 1-phosphate [cytosol] + pyruvate [cytosol]
   Genes: g.1744.peg.1078 and unknown gene and g.1744.peg.1488 and g.1744.peg.1488 and g.1744.peg.1078

66. fumarate reversible transport via symport
   Fumarate [extracellular space] + proton [extracellular space] ⇌ Fumarate [cytosol] + proton [cytosol]
   Genes: g.1744.peg.3583 or g.1744.peg.1976

67. galactarate transport in via proton symport
   D-Galactarate [extracellular space] + proton [extracellular space] ⇌ D-Galactarate [cytosol] + proton [cytosol]
   Genes: g.1744.peg.570

68. D-galactonate transport via proton symport, reversible
   D-Galactonate [extracellular space] + proton [extracellular space] ⇌ D-Galactonate [cytosol] + proton [cytosol]
   Genes: g.1744.peg.649

69. Galactitol transport via PEP:Pyr PTS
   galactitol [extracellular space] + Phosphoenolpyruvate [cytosol] → Galactitol 1-phosphate [cytosol] + pyruvate [cytosol]
   Genes: unknown genes and g.1744.peg.1488 and unknown gene

70. D-glucosamine transport via PEP:Pyr PTS
   D-Glucosamine [extracellular space] + Phosphoenolpyruvate [cytosol] → D-Glucosamine 6-phosphate [cytosol] + pyruvate [cytosol]
   Genes: unknown gene and g.1744.peg.1488

71. Glycoaldehydye reversible transport
   glycolaldehyde [extracellular space] ⇌ glycolaldehyde [cytosol]

72. glucarate transport in via proton symport
   D-glucarate(2-) [extracellular space] + proton [extracellular space] ⇌ D-glucarate(2-) [cytosol] + proton [cytosol]
   Genes: g.1744.peg.570

73. D-glucose transport via PEP:Pyr PTS
   D-glucose [extracellular space] + Phosphoenolpyruvate [cytosol] → D-Glucose 6-phosphate [cytosol] + pyruvate [cytosol]
   Genes: unknown gene and g.1744.peg.1488 and unknown genes

74. L-glutamine reversible transport via proton symport
   L-glutamine [extracellular space] + proton [extracellular space] ⇌ L-glutamine [cytosol] + proton [cytosol]

75. L-glutamate transport via ABC system, EC 3.6.3.21
   ATP [cytosol] + L-glutamate(1-) [extracellular space] + Water [cytosol] → ADP [cytosol] + L-glutamate(1-) [cytosol] + proton [cytosol] + hydrogenphosphate [cytosol]
   Genes: g.1744.peg.126 and g.1744.peg.832 and g.1744.peg.766 and g.1744.peg.778

76. L-glutamate transport via proton symport, reversible
   L-glutamate(1-) [extracellular space] + proton [extracellular space] ⇌ L-glutamate(1-) [cytosol] + proton [cytosol]
   Genes: g.1744.peg.3455 or g.1744.peg.2614 or g.1744.peg.435

77. Na+/glutamate symport (reversible)
   L-glutamate(1-) [extracellular space] + Sodium [extracellular space] ⇌ L-glutamate(1-) [cytosol] + Sodium [cytosol]
   Genes: g.1744.peg.2614 or g.1744.peg.435 or g.1744.peg.1779 or g.1744.peg.3455

78. Glycyl-L-asparagine transport via ABC system
   ATP [cytosol] + Glycyl-L-asparagine [extracellular space] + Water [cytosol] → ADP [cytosol] + Glycyl-L-asparagine [cytosol] + proton [cytosol] + hydrogenphosphate [cytosol]
   Genes: (g.1744.peg.474 or g.1744.peg.655) or (g.1744.peg.857 or g.1744.peg.922)

79. Glycyl-L-aspartate transport via ABC system
   ATP [cytosol] + Glycyl-L-aspartate [extracellular space] + Water [cytosol] → ADP [cytosol] + Glycyl-L-aspartate [cytosol] + proton [cytosol] + hydrogenphosphate [cytosol]
   Genes: (g.1744.peg.474 or g.1744.peg.655) or (g.1744.peg.857 or g.1744.peg.922)

80. Glycine betaine transport via ABC system
   ATP [cytosol] + glycine betaine [extracellular space] + Water [cytosol] → ADP [cytosol] + glycine betaine [cytosol] + proton [cytosol] + hydrogenphosphate [cytosol]
   Genes: g.1744.peg.3319

81. Glycine betaine transport via proton symport, reversible
   glycine betaine [extracellular space] + proton [extracellular space] ⇌ glycine betaine [cytosol] + proton [cytosol]
   Genes: g.1744.peg.3265

82. glycolate transport via proton symport, reversible
   glycolate [extracellular space] + proton [extracellular space] ⇌ glycolate [cytosol] + proton [cytosol]

83. Gly-Cys ABC transporter
   ATP [cytosol] + Gly-Cys [extracellular space] + Water [cytosol] → ADP [cytosol] + Gly-Cys [cytosol] + proton [cytosol] + hydrogenphosphate [cytosol]
   Genes: (g.1744.peg.474 or g.1744.peg.655) or (g.1744.peg.857 or g.1744.peg.922)

84. Glycerol Transport via Channel
   Glycerol [cytosol] ⇌ Glycerol [extracellular space]

85. Glycyl-L-glutamine transport via ABC system
   ATP [cytosol] + Glycyl-L-glutamine [extracellular space] + Water [cytosol] → ADP [cytosol] + Glycyl-L-glutamine [cytosol] + proton [cytosol] + hydrogenphosphate [cytosol]
   Genes: (g.1744.peg.474 or g.1744.peg.655) or (g.1744.peg.922 or g.1744.peg.857)

86. Glycyl-L-glutamate transport via ABC system
   ATP [cytosol] + Glycyl-L-glutamate [extracellular space] + Water [cytosol] → ADP [cytosol] + Glycyl-L-glutamate [cytosol] + proton [cytosol] + hydrogenphosphate [cytosol]
   Genes: (g.1744.peg.655 or g.1744.peg.474) or (g.1744.peg.857 or g.1744.peg.922)

87. Transport of Glycylleucine by the Apical Pept1 Amino Acid Transporters
   Glycylleucine [extracellular space] + proton [extracellular space] → Glycylleucine [cytosol] + proton [cytosol]
   Genes: (g.1744.peg.474 or g.1744.peg.655) or (g.1744.peg.922 or g.1744.peg.857)

88. Glycyl-L-methionine transport via ABC system
   ATP [cytosol] + Glycyl-L-methionine [extracellular space] + Water [cytosol] → ADP [cytosol] + Glycyl-L-methionine [cytosol] + proton [cytosol] + hydrogenphosphate [cytosol]
   Genes: (g.1744.peg.655 or g.1744.peg.474) or (g.1744.peg.922 or g.1744.peg.857)

89. Glycyl-L-phenylalanine transport via ABC system
   ATP [cytosol] + Glycylphenylalanine [extracellular space] + Water [cytosol] → ADP [cytosol] + Glycylphenylalanine [cytosol] + proton [cytosol] + hydrogenphosphate [cytosol]
   Genes: (g.1744.peg.474 or g.1744.peg.655) or (g.1744.peg.857 or g.1744.peg.922)

90. Glycyl-L-proline transport via ABC system
   ATP [cytosol] + Glycylproline [extracellular space] + Water [cytosol] → ADP [cytosol] + Glycylproline [cytosol] + proton [cytosol] + hydrogenphosphate [cytosol]
   Genes: (g.1744.peg.655 or g.1744.peg.474) or (g.1744.peg.922 or g.1744.peg.857)

91. Glycyl-L-tyrosine transport via ABC system
   ATP [cytosol] + Glycyl-L-tyrosine [extracellular space] + Water [cytosol] → ADP [cytosol] + Glycyl-L-tyrosine [cytosol] + proton [cytosol] + hydrogenphosphate [cytosol]
   Genes: (g.1744.peg.655 or g.1744.peg.474) or (g.1744.peg.922 or g.1744.peg.857)

92. Glycine Reversible Transport via Proton Symport
   Glycine [extracellular space] + proton [extracellular space] ⇌ Glycine [cytosol] + proton [cytosol]
   Genes: g.1744.peg.3265 or (g.1744.peg.2626 or g.1744.peg.429 or g.1744.peg.105 or g.1744.peg.294)

93. glutathione transport
   Reduced glutathione [extracellular space] → Reduced glutathione [cytosol]

94. Transport of Guanine
   Guanine [extracellular space] ⇌ Guanine [cytosol]

95. guanine transport in via proton symport
   Guanine [extracellular space] + proton [extracellular space] → Guanine [cytosol] + proton [cytosol]

Subsystem: Transport, extracellular